One subsystem of AGORA2 Lactobacillus casei ATCC 334, a genome-scale metabolic model of Lactobacillus casei ATCC 334, version 2.01: 5 reactions and 4 genes.
Reactions are grouped by the subsystem they have in other AGORA2 strains.

reaction | equation | compartment | EC | gene rule | PMID
L-arabinitol:NADP oxidoreductase | L-arabinitol + NADP+ ⇌ L-arabinose + H+ + NADPH | cytoplasm | 1.1.1.21 | 321967.8.peg.238 | -
2-dehydro-3-deoxygluconokinase | 2-Dehydro-3-deoxy-D-gluconate + ATP → 2-Dehydro-3-deoxy-D-gluconate 6-phosphate + ADP + H+ | cytoplasm | 2.7.1.178, 2.7.1.45 | 321967.8.peg.2597 | -
L-ribulose-5-phosphate 3-epimerase | L-Ribulose 5-phosphate ⇌ L-Xylulose 5-phosphate | cytoplasm | - | 321967.11.peg.1601 | -
L-ribulose-phosphate 4-epimerase | L-Ribulose 5-phosphate ⇌ D-xylulose 5-phosphate(2-) | cytoplasm | 5.1.3.4 | 321967.8.peg.2660 | -
UDPglucoseNAD+ oxidoreductase | H2O + 2 NAD+ + UDPglucose ⇌ 3 H+ + 2 NADH + UDP-D-glucuronate | cytoplasm | 1.1.1.22 | - | -

Genes: 321967.8.peg.238, 321967.8.peg.2597, 321967.11.peg.1601, 321967.8.peg.2660

Subsystem: Pentose and glucuronate interconversions